Reactions with no subsystem in Staphylococcus aureus A8819
Subsystem of AGORA2 Staphylococcus aureus A8819, a genome-scale metabolic model of Staphylococcus aureus A8819, version 2.01. It holds 13 reactions and 19 genes.

1. ATP synthase (four protons for one ATP) (ATPS4), EC 3.6.3.14
   ADP [cytosol] + 4 H+ [extracellular space] + phosphate [cytosol] → ATP [cytosol] + H2O [cytosol] + 3 H+ [cytosol]
   Genes: unknown gene and SMAG_RS15390 and SMAG_RS15375 and SMAG_RS15385 and unknown genes and SMAG_RS15370 and unknown gene and SMAG_RS15380

2. cytochrome oxidase bd (ubiquinol-8: 2 protons) (CYTBD), EC 1.10.3.14
   2 H+ [cytosol] + 0.5 O2 [cytosol] + Ubiquinol-8 [cytosol] → H2O [cytosol] + 2 H+ [extracellular space] + Ubiquinone-8 [cytosol]
   Genes: 553580.3.1033.peg or 553580.3.1034.peg

3. hydrogenase (ubiquinone-8: 2 protons) (HYD1), EC 1.12.99.6
   Hydrogen [cytosol] + 2 H+ [cytosol] + Ubiquinone-8 [cytosol] → 2 H+ [extracellular space] + Ubiquinol-8 [cytosol]
   Genes: unknown genes and SMAG_RS09840 and unknown genes

4. NADH dehydrogenase (ubiquinone-8 ) (NADH5), EC 1.6.5.3
   H+ + NADH + Ubiquinone-8 → NAD+ + Ubiquinol-8  (cytosol)
   Genes: (SMAG_RS09140 or SMAG_RS09125) or SMAG_RS08920

5. Nitrate reductase (Ubiquinol-8) (NO3R1), EC 1.7.99.4
   2 H+ [cytosol] + Nitrate [cytosol] + Ubiquinol-8 [cytosol] → H2O [cytosol] + 2 H+ [extracellular space] + Nitrite [cytosol] + Ubiquinone-8 [cytosol]
   Genes: 553580.3.224_3.peg or 553580.3.225_4.peg or 553580.3.226_2.peg or 553580.3.227_1.peg

6. Cytochrome oxidase, proton pump (Menaquinol) (CYOmq), EC 1.10.3.12
   4 H+ [cytosol] + Menaquinol 8 [cytosol] + 0.5 O2 [cytosol] → H2O [cytosol] + 4 H+ [extracellular space] + Menaquinone 8 [cytosol]
   Genes: 553580.3.1004_10.peg or 553580.3.1005_9.peg or 553580.3.1006_11.peg or 553580.3.1007_12.peg

7. NADH dehydrogenase (menaquinone-8 & 0 protons) (NADH10), EC 1.6.5.3
   H+ + Menaquinone 8 + NADH → Menaquinol 8 + NAD+  (cytosol)
   Genes: (SMAG_RS09140 or SMAG_RS09125) or SMAG_RS08920

8. cytochrome oxidase bd (menaquinol-8: 2 protons) (CYTBD2), EC 1.10.3.12
   2 H+ [cytosol] + Menaquinol 8 [cytosol] + 0.5 O2 [cytosol] → H2O [cytosol] + 2 H+ [extracellular space] + Menaquinone 8 [cytosol]
   Genes: 553580.3.1033.peg or 553580.3.1034.peg

9. bio1
   0.0030965 10-Formyltetrahydrofolate + 0.0030965 2-Demethylmenaquinone 8 + 0.0030965 5-Methyltetrahydrofolate + 0.0030965 acyl carrier protein + 0.025011 Peptidoglycan polymer (n subunits) + 0.0030965 Adenosylcobalamin + 0.42793 L-alanine + 0.0030965 S-Adenosyl-L-methionine + 0.2467 L-arginine + 0.20083 L-asparagine + 0.20083 L-aspartate + 40.1102 ATP + 0.0030965 calcium(2+) + 0.0030965 Chloride + 0.010648 cardiolipin (tetraoctadecanoyl, n-C18:0) + 0.010648 cardiolipin (14-methyl-hexadecanoyl, anteiso-C17) + 0.010648 cardiolipin (15-methyl-hexadecanoyl, iso-C17) + 0.0030965 CoA + 0.0030965 Co2+ + 0.084104 CTP + 0.0030965 Cu2+ + 0.076147 L-cysteine + 0.021536 dATP + 0.010511 dCTP + 0.010511 dGTP + DNA replication + 0.021536 dTTP + 0.0030965 FAD + 0.0030965 Fe2+ + 0.0030965 Fe3+ + 0.21909 L-glutamine + 0.21909 L-glutamate + 0.50987 Glycine + 0.001806 glycerol teichoic acid (n=45), linked, unsubstituted + 0.001806 glycerol teichoic acid (n=45), linked, D-ala substituted + 0.001806 glycerol teichoic acid (n=45), linked, glucose substituted + 0.0030965 Reduced glutathione + 0.13541 GTP + 35.5403 H2O + 0.079264 L-histidine + 0.2418 L-isoleucine + 0.0030965 potassium + 0.37539 L-leucine + 0.28544 L-lysine + 0.1278 L-methionine + 0.0030965 magnesium + 0.0030965 Mn2+ + 0.0030965 Menaquinone 8 + 0.0030965 NAD+ + 0.0030965 NADP+ + 0.010648 phosphatidylethanolamine (dioctadecanoyl, n-C18:0) + 0.010648 Phosphatidylethanolamine (14-methyl-hexadecanoyl, anteiso-C17) + 0.010648 Phosphatidylethanolamine (15-methyl-hexadecanoyl, iso-C17) + 0.010648 Phosphatidylglycerol (dioctadecanoyl, n-C18:0) + 0.010648 Phosphatidylglycerol (14-methyl-hexadecanoyl, anteiso-C17) + 0.010648 Phosphatidylglycerol (15-methyl-hexadecanoyl, iso-C17) + 0.15452 L-phenylalanine + 0.0030965 Protoheme + 0.18435 L-proline + Protein biosynthesis + 0.0030965 Putrescine + 0.0030965 Pyridoxal 5-phosphate + 0.0030965 Ubiquinone-8 + 0.0030965 Riboflavin + RNA transcription + 0.17946 L-serine + 0.0030965 Siroheme + 0.0030965 sulfate + 0.0030965 Spermidine + 0.001885 minor teichoic acid (acetylgalactosamine glucose phosphate, n=30) + 0.001806 teichuronic acid (GlcA + GalNac, 45 repeating unit) + 0.0030965 5,6,7,8-Tetrahydrofolate + 0.0030965 Thiamine diphosphate + 0.21107 L-threonine + 0.047202 L-tryptophan + 0.12068 L-tyrosine + 0.025011 Undecaprenyl diphosphate + 0.001806 UDP-D-glucuronate + 0.090832 UTP + 0.35223 L-valine + 0.0030965 Zinc → 0.025011 Peptidoglycan polymer (n-1 subunits) + 40 ADP + 0.0030965 apoprotein + Produced biomass + 0.0030965 Cobinamide + 0.0030965 5,6-Dimethylbenzimidazole + 40 H+ + 39.9969 phosphate + 0.48461 Diphosphate  (cytosol)

10. Nitrate reductase (Menaquinol-8) (NO3R2), EC 1.7.99.4
   2 H+ [cytosol] + Menaquinol 8 [cytosol] + Nitrate [cytosol] → H2O [cytosol] + 2 H+ [extracellular space] + Menaquinone 8 [cytosol] + Nitrite [cytosol]
   Genes: 553580.3.224_3.peg or 553580.3.225_4.peg or 553580.3.226_2.peg or 553580.3.227_1.peg

11. Trimethylamine N-oxide reductase (menaquinol 8) (TMAOR1), EC 1.6.6.9
   H+ + Menaquinol 8 + Trimethylamine N-oxide → H2O + Menaquinone 8 + trimethylamine  (cytosol)

12. NADH dehydrogenase (demethylmenaquinone-8 & 0 protons) (NADH9), EC 1.6.5.3
   2-Demethylmenaquinone 8 + H+ + NADH → 2-Demethylmenaquinol 8 + NAD+  (cytosol)
   Genes: (SMAG_RS09125 or SMAG_RS09140) or SMAG_RS08920

13. Trimethylamine N-oxide reductase (demethylmenaquinol 8) (TMAOR2), EC 1.6.6.9
   2-Demethylmenaquinol 8 + H+ + Trimethylamine N-oxide → 2-Demethylmenaquinone 8 + H2O + trimethylamine  (cytosol)

Genes: SMAG_RS15390, SMAG_RS15375, SMAG_RS15385, SMAG_RS15370, SMAG_RS15380, 553580.3.1004_10.peg, 553580.3.1005_9.peg, 553580.3.1006_11.peg, 553580.3.1007_12.peg, 553580.3.1033.peg, 553580.3.1034.peg, SMAG_RS09840, SMAG_RS09140, SMAG_RS09125, SMAG_RS08920, 553580.3.224_3.peg, 553580.3.225_4.peg, 553580.3.226_2.peg, 553580.3.227_1.peg